M4_S151.asm1 (Gibbons-Lab/2023_cdiff_venturelli): Lipid Metabolism
Organism: an organism or community that the file does not name
5 reactions and 2 genes.
The model file names no subsystems; reactions are grouped by the subsystem or pathway that their identifiers have in BiGG, VMH, KEGG or MetaCyc, so a group may be only a fragment of its pathway.

1. Glycerophosphodiester phosphodiesterase (Glycerophosphocholine)
   Sn-Glycero-3-phosphocholine + H2O => Choline + Glycerol 3-phosphate + H+  (extracellular space)
   Genes: M4_S151_k141_73_33

2. Glycerophosphodiester phosphodiesterase (Glycerophosphoethanolamine)
   Glycerophosphoglycerol + H2O => Glycerol 3-phosphate + Glycerol + H+  (extracellular space)
   Genes: M4_S151_k141_73_33

3. Glycerophosphodiester phosphodiesterase (Glycerophosphoserine)
   Glycerophosphoserine + H2O => Glycerol 3-phosphate + H+ + L-Serine  (extracellular space)
   Genes: M4_S151_k141_73_33

4. Glycerophosphodiester phosphodiesterase (Glycerophosphoglycerol)
   Glycerophosphoglycerol [extracellular space] + H2O [cytosol] => Glycerol 3-phosphate [cytosol] + Glycerol [cytosol] + H+ [cytosol]
   Genes: M4_S151_k141_73_33

5. NAD diphosphatase, peroxisomal
   H2O + Nicotinamide adenine dinucleotide <=> AMP + NMN + 2 H+  (cytosol)
   Genes: M4_S151_k141_34_136